AGORA2 Salmonella enterica subsp enterica serovar Montevideo str 29N: Ubiquinone and other terpenoid-quinone biosynthesis
Organism: Salmonella enterica subsp enterica serovar Montevideo str 29N
23 reactions and 18 genes.

reaction | equation | compartment | EC | gene rule | PMID
2OMMBOX: oxidoreductase | 2-Octaprenyl-3-methyl-6-methoxy-1,4-benzoquinone + Nicotinamide adenine dinucleotide phosphate - reduced + O2 => Water + Nicotinamide adenine dinucleotide phosphate + 2-Octaprenyl-3-methyl-5-hydroxy-6-methoxy-1,4-benzoquinone | cytosol | 1.14.13.- | 763920.3.3736_16.peg | -
DMQMT2: 3-demethylubiquinone-9 3-o-methyltransferase | S-Adenosyl-L-methionine + 2-Octaprenyl-3-methyl-5-hydroxy-6-methoxy-1,4-benzoquinone <=> S-Adenosyl-L-homocysteine + Ubiquinone-8 | cytosol | 2.1.1.64 | 763920.3.3542_11.peg or 763920.3.3542_11.peg or 763920.3.4065_11.peg or 763920.3.4065_11.peg | -
AMMQT8r: S-adenosylmethione:2-demthylmenaquinone methyltransferase (menaquinone 8) | 2-Demethylmenaquinone 8 + S-Adenosyl-L-methionine <=> S-Adenosyl-L-homocysteine + proton + Menaquinone 8 | cytosol | - | 763920.3.280.peg | -
AMMQLT8: S-adenosylmethione:2-demthylmenaquinole methyltransferase (menaquinone 8) | 2-Demethylmenaquinol 8 + S-Adenosyl-L-methionine => S-Adenosyl-L-homocysteine + proton + Menaquinol 8 | cytosol | 2.1.1.163 | - | -
CHRPL: Chorismate pyruvate lyase | chorismate => 4-hydroxybenzoate + Pyruvate | cytosol | 4.1.3.40 | 763920.3.981_1.peg | -
HBZOPT: Hydroxybenzoate octaprenyltransferase | 4-hydroxybenzoate + all-trans-Octaprenyl diphosphate => 3-Octaprenyl-4-hydroxybenzoate + Diphosphate | cytosol | 2.5.1.39 | 763920.3.982_4.peg | -
OPHBDC: Octaprenyl-hydroxybenzoate decarboxylase | 3-Octaprenyl-4-hydroxybenzoate + proton => 2-Octaprenylphenol + Carbon dioxide | cytosol | 4.1.1.- | 763920.3.272_6.peg | -
OPHHX3: 2-Octaprenylphenol hydroxylase (anaerobic) | 2-Octaprenylphenol + 2 ATP + 3 Water + Nicotinamide adenine dinucleotide => 2-Octaprenyl-6-hydroxyphenol + 2 ADP + 3 proton + Nicotinamide adenine dinucleotide - reduced + 2 hydrogenphosphate | cytosol | - | - | -
OHPHM: 2-octaprenyl-6-hydroxyphenol methylase | 2-Octaprenyl-6-hydroxyphenol + S-Adenosyl-L-methionine => 2-Octaprenyl-6-methoxyphenol + S-Adenosyl-L-homocysteine + proton | cytosol | 2.1.1.222, 2.1.1.64 | 763920.3.3542_11.peg or 763920.3.3542_11.peg or 763920.3.4065_11.peg or 763920.3.4065_11.peg | -
2OMPHH: 2-octaprenyl-6-methoxyphenol hydroxylase | 2-Octaprenyl-6-methoxyphenol + O2 => 2-Octaprenyl-6-methoxy-1,4-benzoquinone + Water | cytosol | 1.14.13.- | 763920.3.669.peg | -
OMPHHX3: 2-octaprenyl-6-methoxyphenol hydroxylase (anaerobic) | 2-Octaprenyl-6-methoxyphenol + 2 ATP + 3 Water + Nicotinamide adenine dinucleotide => 2-Octaprenyl-6-methoxy-1,4-benzoquinol + 2 ADP + 3 proton + Nicotinamide adenine dinucleotide - reduced + 2 hydrogenphosphate | cytosol | 1.14.13.- | - | -
OMBZLM: 2-Octaprenyl-6-methoxy-benzoquinol methylase | 2-Octaprenyl-6-methoxy-1,4-benzoquinol + S-Adenosyl-L-methionine => 2-Octaprenyl-3-methyl-6-methoxy- 1,4-benzoquinol + S-Adenosyl-L-homocysteine + proton | cytosol | 2.1.1.201 | - | -
OMMBLHX3: 2-Octaprenyl-3-methyl-6-methoxy-1,4-benzoquinol hydroxylase (anaerobic) | 2-Octaprenyl-3-methyl-6-methoxy- 1,4-benzoquinol + 2 ATP + 3 Water + Nicotinamide adenine dinucleotide => 2-Octaprenyl-3-methyl-5-hydroxy-6-methoxy-1,4-benzoquinol + 2 ADP + 3 proton + Nicotinamide adenine dinucleotide - reduced + 2 hydrogenphosphate | cytosol | 1.14.13.- | - | -
DMQMT: 3-Dimethylubiquinonol 3-methyltransferase | 2-Octaprenyl-3-methyl-5-hydroxy-6-methoxy-1,4-benzoquinol + S-Adenosyl-L-methionine => S-Adenosyl-L-homocysteine + proton + Ubiquinol-8 | cytosol | 2.1.1.64 | - | -
ICHORS: isochorismate synthase | chorismate <=> Isochorismate | cytosol | 5.4.99.6 | 763920.3.3577.peg | -
SEPHCHS: 2-succinyl-5-enolpyruvyl-6-hydroxy-3-cyclohexene-1-carboxylic-acid synthase | 2-Oxoglutarate + proton + Isochorismate => 2-Succinyl-5-enolpyruvyl-6-hydroxy-3-cyclohexene-1-carboxylate + Carbon dioxide | cytosol | 2.2.1.9 | 763920.3.3576.peg | -
SHCHCS3: 2-succinyl-6-hydroxy-2,4-cyclohexadiene-1-carboxylate synthase | 2-Succinyl-5-enolpyruvyl-6-hydroxy-3-cyclohexene-1-carboxylate => 2-Succinyl-6-hydroxy-2,4-cyclohexadiene-1-carboxylate + Pyruvate | cytosol | 4.2.99.20 | 763920.3.3575.peg | -
SUCBZS: O-succinylbenzoate-CoA synthase | 2-Succinyl-6-hydroxy-2,4-cyclohexadiene-1-carboxylate => Water + o-Succinylbenzoate | cytosol | 4.2.1.- | 763920.3.3573.peg | -
SUCBZL: o-succinylbenzoate-CoA ligase | ATP + Coenzyme A + o-Succinylbenzoate => AMP + Diphosphate + O-Succinylbenzoyl-CoA | cytosol | 6.2.1.26 | 763920.3.3572.peg | -
DHNAS: 1,4-dihydroxy-2-naphthoyl-CoA synthase | proton + O-Succinylbenzoyl-CoA => 1,4-Dihydroxy-2-naphthoyl-CoA + Water | cytosol | - | SEEM29N_RS40130 or SEEM29N_RS26765 | -
NCOAH: 1,4-dihydroxy-2-naphthoyl-CoA hydrolase | 1,4-Dihydroxy-2-naphthoyl-CoA + Water => Coenzyme A + 1,4-Dihydroxy-2-naphthoate + proton | cytosol | - | 763920.3.3407.peg | -
DHNAOT: 1,4-dihydroxy-2-naphthoate octaprenyltransferase | 1,4-Dihydroxy-2-naphthoate + all-trans-Octaprenyl diphosphate => 2-Demethylmenaquinone 8 + Carbon dioxide + proton + Diphosphate | cytosol | - | 763920.3.104.peg | -
NPHS: naphthoate synthase | O-Succinylbenzoyl-CoA => Coenzyme A + 1,4-Dihydroxy-2-naphthoate | cytosol | 4.1.3.36 | 763920.3.3574.peg | -

Genes: 763920.3.3736_16.peg, 763920.3.669.peg, 763920.3.280.peg, 763920.3.981_1.peg, 763920.3.104.peg, SEEM29N_RS40130, SEEM29N_RS26765, 763920.3.3542_11.peg, 763920.3.4065_11.peg, 763920.3.982_4.peg, 763920.3.3577.peg, 763920.3.3407.peg, 763920.3.3574.peg, 763920.3.272_6.peg, 763920.3.3576.peg, 763920.3.3575.peg, 763920.3.3572.peg, 763920.3.3573.peg